Exchange and demand reactions in uncultured Eubacterium sp.
Subsystem of 165185.0 (lanl/friendlyNets), a genome-scale metabolic model of uncultured Eubacterium sp.. It holds 89 reactions.

Boundary reactions, extracellular space, both ways: H+; Fumarate; Succinate; Pb; ARSENOBETAINE; L-alanylglycine; ala-L-Thr-L; PPi; ala-L-glu-L; L-Proline; Na+; Cd2+; Cbl; Glycerol-3-phosphate; H2O; L-Glutamate; Ca2+; Cu2+; L-Leucine; chromate; Cys-Gly; L-Arginine; Ornithine; Ni2+; K+; Gly-Met; Phosphate; L-Methionine; ala-L-asp-L; L-Isoleucine; Gly-Phe; Spermidine; PAN; Xylose; L-Aspartate; L-Alanine; Gly-Cys; Putrescine; XAN; Gly-Gln; Allantoin; Riboflavin; Vitamin B12r; D-Alanine; Cytosine; Glycine; Thiamin; Fe2+; L-Lysine; Gly-Tyr; Co2+; BET; Hg2+; Ala-Leu; gly-asp-L; gly-pro-L; Mg; Gly-Leu; BIOT; Vitamin B12; Choline; gly-glu-L; L-Valine; Ala-Gln; Uracil; met-L-ala-L; gly-asn-L; Ala-His; CELB; Ciliatine; Calomide; Ala-Ala; Cl-; fe3; O2; CO2.

Boundary reactions, cytosol, leaves the system: Biomass; glycogen(n-1); S-Adenosyl-4-methylthio-2-oxobutanoate.

Boundary reactions, extracellular space, enters the system: Mn2+; Deoxyadenosine; Folate; L-Tryptophan; GSH; Zn2+; Heme; Glycogen; 1,2-Diacyl-sn-glycerol dioctadecanoyl.

Boundary reactions, extracellular space, leaves the system: 7-8-Diaminononanoate.